One subsystem of bin46.mdl (vicru93/Community-scale-metabolic-modelling-in-AD), a genome-scale metabolic model of an organism or community that the file does not name: 18 reactions and 27 genes.
The model file names no subsystems; reactions are grouped by the subsystem or pathway that their identifiers have in BiGG, VMH, KEGG or MetaCyc, so a group may be only a fragment of its pathway.

1. N2-Acetyl-L-ornithine:2-oxoglutarate aminotransferase, EC 2.6.1.11
   2-Oxoglutarate + N-Acetylornithine ⇌ L-Glutamate + 2-Acetamido-5-oxopentanoate  (cytosol)
   Genes: bin46.fa_assembly.RAST.CDS.1792_mRNA and bin46.fa_assembly.RAST.CDS.1792

2. ATP:L-glutamate 5-phosphotransferase, EC 2.7.2.11
   ATP + L-Glutamate → ADP + L-Glutamyl 5-phosphate  (cytosol)
   Genes: bin46.fa_assembly.RAST.CDS.1409

3. L-glutamate-5-semialdehyde:NADP+ 5-oxidoreductase (phosphorylating), EC 1.2.1.41
   NADPH + H+ + L-Glutamyl 5-phosphate → NADP + Phosphate + L-Glutamate5-semialdehyde  (cytosol)
   Genes: bin46.fa_assembly.RAST.CDS.1408 and bin46.fa_assembly.RAST.CDS.1408_mRNA and bin46.fa_assembly.RAST.CDS.1407 and bin46.fa_assembly.RAST.CDS.1407_mRNA

4. L-glutamate 5-semialdehyde dehydratase (spontaneous)
   L-Glutamate5-semialdehyde → H2O + H+ + 1-Pyrroline-5-carboxylate  (cytosol)

5. L-Proline:NADP+ 5-oxidoreductase, EC 1.5.1.2
   NADP + L-Proline ⇌ NADPH + 2 H+ + 1-Pyrroline-5-carboxylate  (cytosol)
   Genes: bin46.fa_assembly.RAST.CDS.2448_mRNA and bin46.fa_assembly.RAST.CDS.2448

6. L-Proline:NAD+ 5-oxidoreductase, EC 1.5.1.2
   NAD + L-Proline ⇌ NADH + 2 H+ + 1-Pyrroline-5-carboxylate  (cytosol)
   Genes: bin46.fa_assembly.RAST.CDS.2448_mRNA and bin46.fa_assembly.RAST.CDS.2448

7. Acetyl-CoA:L-glutamate N-acetyltransferase, EC 2.3.1.1
   Acetyl-CoA + L-Glutamate → CoA + H+ + N-Acetyl-L-glutamate  (cytosol)
   Genes: bin46.fa_assembly.RAST.CDS.3632 and bin46.fa_assembly.RAST.CDS.91_mRNA and bin46.fa_assembly.RAST.CDS.3632_mRNA and bin46.fa_assembly.RAST.CDS.2618_mRNA and bin46.fa_assembly.RAST.CDS.2618 and bin46.fa_assembly.RAST.CDS.91

8. ATP:N-acetyl-L-glutamate 5-phosphotransferase, EC 2.7.2.8
   ATP + N-Acetyl-L-glutamate → ADP + n-acetylglutamyl-phosphate  (cytosol)

9. N-acetyl-L-glutamate-5-semialdehyde:NADP+ 5-oxidoreductase (phosphrylating), EC 1.2.1.38
   NADPH + H+ + n-acetylglutamyl-phosphate → NADP + Phosphate + 2-Acetamido-5-oxopentanoate  (cytosol)
   Genes: bin46.fa_assembly.RAST.CDS.3715 and bin46.fa_assembly.RAST.CDS.3715_mRNA

10. 4-Guanidinobutanamide amidohydrolase, EC 3.5.1.4
   H2O + 4-Guanidinobutanamide → NH3 + 4-Guanidinobutanoate  (cytosol)
   Genes: bin46.fa_assembly.RAST.CDS.3147 and bin46.fa_assembly.RAST.CDS.3147_mRNA

11. N2-Acetyl-L-ornithine amidohydrolase, EC 3.5.1.16, 3.5.1.14
   H2O + N-Acetylornithine ⇌ Acetate + Ornithine  (cytosol)
   Genes: (bin46.fa_assembly.RAST.CDS.1960_mRNA and bin46.fa_assembly.RAST.CDS.1960) or (bin46.fa_assembly.RAST.CDS.3312_mRNA and bin46.fa_assembly.RAST.CDS.3312)

12. N-acetyl-L-citrulline amidohydrolase, EC 3.5.1.16
   H2O + N-Acetyl-L-citrulline ⇌ Acetate + Citrulline  (cytosol)
   Genes: (bin46.fa_assembly.RAST.CDS.1960_mRNA and bin46.fa_assembly.RAST.CDS.1960) or (bin46.fa_assembly.RAST.CDS.3312_mRNA and bin46.fa_assembly.RAST.CDS.3312)

13. L-ornithine ammonia-lyase (cyclizing; L-proline-forming), EC 4.3.1.12
   Ornithine → NH3 + L-Proline  (cytosol)
   Genes: bin46.fa_assembly.RAST.CDS.2919_mRNA and bin46.fa_assembly.RAST.CDS.2919

14. L-ornithine carboxy-lyase (putrescine-forming), EC 4.1.1.17
   Ornithine + H+ → CO2 + Putrescine  (cytosol)

15. Carbamoyl-phosphate:L-ornithine carbamoyltransferase, EC 2.1.3.3
   Ornithine + Carbamoylphosphate → Phosphate + H+ + Citrulline  (cytosol)

16. 4-Aminobutyraldehyde:NAD+ oxidoreductase, EC 1.2.1.3
   H2O + NADP + 4-Aminobutanal → NADPH + 2 H+ + GABA  (cytosol)
   Genes: bin46.fa_assembly.RAST.CDS.3453_mRNA and bin46.fa_assembly.RAST.CDS.3453

17. 4-aminobutanal:NAD+ 1-oxidoreductase, EC 1.2.1.3, 1.2.1.-, 1.2.1.19
   H2O + NAD + 4-Aminobutanal → NADH + 2 H+ + GABA  (cytosol)
   Genes: bin46.fa_assembly.RAST.CDS.3453_mRNA and bin46.fa_assembly.RAST.CDS.3453

18. rxn05129
   Phosphocreatine → Phosphate + Creatinine  (cytosol)

Subsystem: Arginine and proline metabolism